A KEGG organism pathway
Organism: Helicobacter pylori 2018 (Prokaryotes > Bacteria > Campylobacterota > Helicobacter) (part 2 of 4)
Projected from a reference pathway through KEGG orthologs, so not all of it need apply to this organism.

Reaction sequence 19
Step 3: Precursor Z <=> Molybdopterin. Precursor Z + 2 Thiocarboxy-[sulfur-carrier protein] <=> Molybdopterin + 2 Sulfur-carrier protein (R09395, EC 2.8.1.12). Catalysed by molybdopterin synthase catalytic subunit: moaE (hp2018_0782).
Step 4: Molybdopterin <=> Adenylated molybdopterin. ATP + Molybdopterin <=> Diphosphate + Adenylated molybdopterin (R09726, EC 2.7.7.75). Catalysed by molybdopterin adenylyltransferase: mogA (hp2018_0781).
Step 5: Adenylated molybdopterin <=> Molybdoenzyme molybdenum cofactor. Adenylated molybdopterin + Molybdate <=> Molybdoenzyme molybdenum cofactor + AMP + H2O (R09735, EC 2.10.1.1). Catalysed by molybdopterin molybdotransferase: moeA (hp2018_0179).

Reaction sequence 20
Step 1: Chorismate <=> 3-[(1-Carboxyvinyl)oxy]benzoate. Chorismate <=> 3-[(1-Carboxyvinyl)oxy]benzoate + H2O (R10666, EC 4.2.1.151). Catalysed by chorismate dehydratase: hp2018_0762.
Step 2: 3-[(1-Carboxyvinyl)oxy]benzoate <=> 6-Amino-6-deoxyfutalosine. S-Adenosyl-L-methionine + 3-[(1-Carboxyvinyl)oxy]benzoate + H2O <=> 6-Amino-6-deoxyfutalosine + L-Methionine + HCO3- (R10667, EC 2.5.1.120). Catalysed by aminodeoxyfutalosine synthase: hp2018_0645.
Step 3: 6-Amino-6-deoxyfutalosine <=> Dehypoxanthine futalosine. 6-Amino-6-deoxyfutalosine + H2O <=> Dehypoxanthine futalosine + Adenine (R10668, EC 3.2.2.30). Catalysed by adenosylhomocysteine/aminodeoxyfutalosine nucleosidase: hp2018_0098.
Step 4: Dehypoxanthine futalosine <=> Cyclic dehypoxanthine futalosine. Dehypoxanthine futalosine + S-Adenosyl-L-methionine <=> Cyclic dehypoxanthine futalosine + 5'-Deoxyadenosine + L-Methionine (R08588, EC 1.21.98.1). Catalysed by cyclic dehypoxanthinyl futalosine synthase: hp2018_0647.
Step 5: Cyclic dehypoxanthine futalosine <=> 1,4-Dihydroxy-6-naphthoate. Cyclic dehypoxanthine futalosine <=> 1,4-Dihydroxy-6-naphthoate + Glycerone (R08589, EC 4.1.99.29). Catalysed by 5,8-dihydroxy-2-naphthoate synthase: hp2018_0160.

Reaction sequence 21
Step 1: IMP <=> N6-(1,2-Dicarboxyethyl)-AMP. GTP + IMP + L-Aspartate <=> GDP + Orthophosphate + N6-(1,2-Dicarboxyethyl)-AMP (R01135, EC 6.3.4.4). Catalysed by adenylosuccinate synthase: purA (hp2018_0264).
Step 2: N6-(1,2-Dicarboxyethyl)-AMP <=> AMP. N6-(1,2-Dicarboxyethyl)-AMP <=> Fumarate + AMP (R01083, EC 4.3.2.2). Catalysed by adenylosuccinate lyase: purB (hp2018_1068).
Step 3: AMP <=> ADP. ATP + AMP <=> 2 ADP (R00127, EC 2.7.4.3). Catalysed by adenylate kinase: adk (hp2018_0606).
Step 4: ADP <=> ATP. ATP + NDP <=> ADP + Nucleoside triphosphate (R00331, EC 2.7.4.6). Catalysed by nucleoside-diphosphate kinase: ndk.

Reaction sequence 22
Step 1: D-Ribulose 5-phosphate <=> D-Arabinose 5-phosphate. D-Arabinose 5-phosphate <=> D-Ribulose 5-phosphate (R01530, EC 5.3.1.13). Catalysed by arabinose-5-phosphate isomerase: kpsF (hp2018_1372).
Step 2: D-Arabinose 5-phosphate <=> 3-Deoxy-D-manno-octulosonate 8-phosphate. 3-Deoxy-D-manno-octulosonate 8-phosphate + Orthophosphate <=> Phosphoenolpyruvate + D-Arabinose 5-phosphate + H2O (R03254, EC 2.5.1.55). Catalysed by 2-dehydro-3-deoxyphosphooctonate aldolase (KDO 8-P synthase): kdsA (hp2018_0003).
Step 3: 3-Deoxy-D-manno-octulosonate 8-phosphate <=> 3-Deoxy-D-manno-octulosonate. 3-Deoxy-D-manno-octulosonate 8-phosphate + H2O <=> 3-Deoxy-D-manno-octulosonate + Orthophosphate (R03350, EC 3.1.3.45). Catalysed by 3-deoxy-D-manno-octulosonate 8-phosphate phosphatase (KDO 8-P phosphatase): hp2018_1530.
Step 4: 3-Deoxy-D-manno-octulosonate <=> CMP-3-deoxy-D-manno-octulosonate. CTP + 3-Deoxy-D-manno-octulosonate <=> Diphosphate + CMP-3-deoxy-D-manno-octulosonate (R03351, EC 2.7.7.38). Catalysed by 3-deoxy-manno-octulosonate cytidylyltransferase (CMP-KDO synthetase): kdsB (hp2018_0240).

Reaction sequence 23
Step 1: beta-D-Glucose 6-phosphate <=> D-Glucono-1,5-lactone 6-phosphate. beta-D-Glucose 6-phosphate + NADP+ <=> D-Glucono-1,5-lactone 6-phosphate + NADPH + H+ (R02736, EC 1.1.1.363, 1.1.1.49). Catalysed by glucose-6-phosphate 1-dehydrogenase: hp2018_1056.
Step 2: D-Glucono-1,5-lactone 6-phosphate <=> 6-Phospho-D-gluconate. D-Glucono-1,5-lactone 6-phosphate + H2O <=> 6-Phospho-D-gluconate (R02035, EC 3.1.1.31). Catalysed by 6-phosphogluconolactonase: hp2018_1057.
Step 3: 6-Phospho-D-gluconate <=> 2-Dehydro-3-deoxy-6-phospho-D-gluconate. 6-Phospho-D-gluconate <=> 2-Dehydro-3-deoxy-6-phospho-D-gluconate + H2O (R02036, EC 4.2.1.12). Catalysed by phosphogluconate dehydratase: hp2018_1055.
Step 4: 2-Dehydro-3-deoxy-6-phospho-D-gluconate <=> D-Glyceraldehyde 3-phosphate + Pyruvate (R05605, EC 4.1.2.14). Catalysed by 2-dehydro-3-deoxyphosphogluconate aldolase / (4S)-4-hydroxy-2-oxoglutarate aldolase: hp2018_1054.

Reaction sequence 24 (genes listed for only part of it)
Step 1: Acetyl-CoA <=> Malonyl-CoA. ATP + Acetyl-CoA + HCO3- <=> ADP + Orthophosphate + Malonyl-CoA (R00742, EC 6.4.1.2). Catalysed by acetyl-CoA carboxylase, biotin carboxylase subunit: accC (hp2018_1041); acetyl-CoA carboxylase carboxyl transferase subunit alpha: accA (hp2018_0543); acetyl-CoA carboxylase carboxyl transferase subunit beta: accD (hp2018_0936); acetyl-CoA carboxylase biotin carboxyl carrier protein: accB (hp2018_1040).
Step 2: Malonyl-CoA <=> Malonyl-[acyl-carrier protein]. Malonyl-CoA + Acyl-carrier protein <=> CoA + Malonyl-[acyl-carrier protein] (R01626, EC 2.3.1.39). Catalysed by [acyl-carrier-protein] S-malonyltransferase: hp2018_0099.
Step 3: From the substrate of step 1: Acetyl-CoA <=> Acetyl-[acyl-carrier protein]. Reaction R01624. No gene is listed for this step.
Step 4: Acetyl-[acyl-carrier protein] + Malonyl-[acyl-carrier protein] <=> Acetoacetyl-[acp]. Reaction R04355 (fabF), as in step 1 of reaction sequence 1.
- Alternative to steps 3-4: Acetyl-CoA + Malonyl-[acyl-carrier protein] <=> Acetoacetyl-[acp]. Acetyl-CoA + Malonyl-[acyl-carrier protein] <=> Acetoacetyl-[acp] + CoA + CO2 (R10707, EC 2.3.1.180). Catalysed by 3-oxoacyl-[acyl-carrier-protein] synthase III: fabH (hp2018_0209).

Reaction sequence 25
Step 1: 5-(2-Hydroxyethyl)-4-methylthiazole <=> 4-Methyl-5-(2-phosphooxyethyl)thiazole. ATP + 5-(2-Hydroxyethyl)-4-methylthiazole <=> ADP + 4-Methyl-5-(2-phosphooxyethyl)thiazole (R04448, EC 2.7.1.50). Catalysed by hydroxyethylthiazole kinase: thiM (hp2018_0828).
Step 2: New starting compound: 4-Amino-5-hydroxymethyl-2-methylpyrimidine <=> 4-Amino-2-methyl-5-(phosphooxymethyl)pyrimidine. ATP + 4-Amino-5-hydroxymethyl-2-methylpyrimidine <=> ADP + 4-Amino-2-methyl-5-(phosphooxymethyl)pyrimidine (R03471, EC 2.7.1.49). Catalysed by hydroxymethylpyrimidine/phosphomethylpyrimidine kinase: hp2018_0827.
Step 3: 4-Amino-2-methyl-5-(phosphooxymethyl)pyrimidine <=> 4-Amino-5-hydroxymethyl-2-methylpyrimidine diphosphate. ATP + 4-Amino-2-methyl-5-(phosphooxymethyl)pyrimidine <=> ADP + 4-Amino-5-hydroxymethyl-2-methylpyrimidine diphosphate (R04509, EC 2.7.4.7). Catalysed by hydroxymethylpyrimidine/phosphomethylpyrimidine kinase: hp2018_0827.
Step 4: 4-Amino-5-hydroxymethyl-2-methylpyrimidine diphosphate + 4-Methyl-5-(2-phosphooxyethyl)thiazole <=> Thiamin monophosphate. 4-Amino-5-hydroxymethyl-2-methylpyrimidine diphosphate + 4-Methyl-5-(2-phosphooxyethyl)thiazole <=> Diphosphate + Thiamin monophosphate (R03223, EC 2.5.1.3). Catalysed by thiamine-phosphate pyrophosphorylase: hp2018_0826.

Reaction sequence 26
Step 1: alpha-D-Glucose <=> alpha-D-Glucose 6-phosphate. ATP + alpha-D-Glucose <=> ADP + alpha-D-Glucose 6-phosphate (R01786, EC 2.7.1.2). Catalysed by glucokinase: hp2018_1058.
Step 2: alpha-D-Glucose 6-phosphate <=> D-Glucose 1-phosphate. D-Glucose 1-phosphate <=> alpha-D-Glucose 6-phosphate (R00959, EC 5.4.2.2). Catalysed by phosphomannomutase / phosphoglucomutase: hp2018_1238.
Step 3: D-Glucose 1-phosphate <=> UDP-glucose. UTP + D-Glucose 1-phosphate <=> Diphosphate + UDP-glucose (R00289, EC 2.7.7.9). Catalysed by UTP--glucose-1-phosphate uridylyltransferase: galU (hp2018_0637).

Reaction sequence 27
Step 1: Phosphatidate <=> CDP-diacylglycerol. CTP + Phosphatidate <=> Diphosphate + CDP-diacylglycerol (R01799, EC 2.7.7.41). Catalysed by phosphatidate cytidylyltransferase: hp2018_0223.
Step 2: CDP-diacylglycerol <=> Phosphatidylserine. CDP-diacylglycerol + L-Serine <=> CMP + Phosphatidylserine (R01800, EC 2.7.8.8). Catalysed by CDP-diacylglycerol---serine O-phosphatidyltransferase: hp2018_0383.
Step 3: Phosphatidylserine <=> Phosphatidylethanolamine. Phosphatidylserine <=> Phosphatidylethanolamine + CO2 (R02055, EC 4.1.1.65). Catalysed by phosphatidylserine decarboxylase: psd (hp2018_1321).

Reaction sequence 28
Step 1: L-Serine <=> O-Acetyl-L-serine. L-Serine + Acetyl-CoA <=> O-Acetyl-L-serine + CoA (R00586, EC 2.3.1.30). Catalysed by serine O-acetyltransferase: cysE (hp2018_1171).
Step 2: O-Acetyl-L-serine + Hydrogen sulfide <=> L-Cysteine. O-Acetyl-L-serine + Hydrogen sulfide <=> L-Cysteine + Acetate (R00897, EC 2.5.1.47). Catalysed by cysteine synthase: hp2018_0116.

Reaction sequence 29
Step 1: Acetyl-CoA <=> Acetyl phosphate. Acetyl-CoA + Orthophosphate <=> CoA + Acetyl phosphate (R00230, EC 2.3.1.8). Catalysed by phosphate acetyltransferase: hp2018_0889.
Step 2: Acetyl phosphate <=> Acetate. ATP + Acetate <=> ADP + Acetyl phosphate (R00315, EC 2.7.2.1). Catalysed by acetate kinase: ackA (hp2018_0888).

Reaction sequence 30
Step 1: L-Proline <=> (S)-1-Pyrroline-5-carboxylate. L-Proline + Quinone <=> (S)-1-Pyrroline-5-carboxylate + Hydroquinone (R01253, EC 1.5.5.2). Catalysed by RHH-type transcriptional regulator, proline utilization regulon repressor / proline dehydrogenase / delta 1-pyrroline-5-carboxylate dehydrogenase: hp2018_0060.
Step 2: (S)-1-Pyrroline-5-carboxylate <=> L-Glutamate 5-semialdehyde. L-Glutamate 5-semialdehyde <=> (S)-1-Pyrroline-5-carboxylate + H2O (R03314). Non-enzymatic.
Step 3: L-Glutamate 5-semialdehyde <=> L-Glutamate. L-Glutamate 5-semialdehyde + NADP+ + H2O <=> L-Glutamate + NADPH + H+ (R13148, EC 1.2.1.88). Catalysed by RHH-type transcriptional regulator, proline utilization regulon repressor / proline dehydrogenase / delta 1-pyrroline-5-carboxylate dehydrogenase: hp2018_0060.

Reaction sequence 31
Step 1: GDP-mannose <=> GDP-4-dehydro-6-deoxy-D-mannose. GDP-mannose <=> GDP-4-dehydro-6-deoxy-D-mannose + H2O (R00888, EC 4.2.1.47). Catalysed by GDPmannose 4,6-dehydratase: gmd (hp2018_0047).
Step 2: GDP-4-dehydro-6-deoxy-D-mannose <=> GDP-L-fucose. GDP-L-fucose + NADP+ <=> GDP-4-dehydro-6-deoxy-D-mannose + NADPH + H+ (R05692, EC 1.1.1.271). Catalysed by GDP-L-fucose synthase: hp2018_0048.

Reaction sequence 32 (genes listed for only part of it)
Step 1: Acetyl-CoA + Oxaloacetate <=> Citrate. Reaction R00351 (hp2018_0030), as in step 1 of reaction sequence 6.
Step 2: Citrate <=> Isocitrate. Reaction R01325 (hp2018_0763), as in step 2 of reaction sequence 6. Then: Reaction R01900 (hp2018_0763), as in step 2 of reaction sequence 6. Alternatively: Reaction R01324 (hp2018_0763), as in step 2 of reaction sequence 6.
Step 3: Isocitrate <=> 2-Oxoglutarate. Reaction R01899 (icd), as in step 3 of reaction sequence 6. Then: Reaction R00268 (icd), as in step 3 of reaction sequence 6. Alternatively: Reaction R00267 (icd), as in step 3 of reaction sequence 6.
Step 4: 2-Oxoglutarate + Enzyme N6-(lipoyl)lysine => [Dihydrolipoyllysine-residue succinyltransferase] S-succinyldihydrolipoyllysine. Reaction R00621 then R03316 or R01700. No gene is listed for this step.
Step 5: [Dihydrolipoyllysine-residue succinyltransferase] S-succinyldihydrolipoyllysine => Succinyl-CoA + Enzyme N6-(dihydrolipoyl)lysine. Reaction R02570. No gene is listed for this step.
Step 6: Enzyme N6-(dihydrolipoyl)lysine <=> Enzyme N6-(lipoyl)lysine. Reaction R07618. No gene is listed for this step.
- Alternative to steps 4-5: 2-Oxoglutarate <=> Succinyl-CoA. 2 Reduced ferredoxin + Succinyl-CoA + CO2 + 2 H+ <=> 2 Oxidized ferredoxin + 2-Oxoglutarate + CoA (R01197, EC 1.2.7.11, 1.2.7.3). Catalysed by 2-oxoglutarate/2-oxoacid ferredoxin oxidoreductase subunit alpha: oorA (hp2018_0579); 2-oxoglutarate/2-oxoacid ferredoxin oxidoreductase subunit beta: oorB (hp2018_0580); 2-oxoglutarate ferredoxin oxidoreductase subunit delta: oorD (hp2018_0578); 2-oxoglutarate ferredoxin oxidoreductase subunit gamma: oorC (hp2018_0581).
Step 7: Succinyl-CoA <=> Succinate. Reaction R00405 or R00432 or R00727 or R10343. No gene is listed for this step.
Step 8: Succinate <=> Fumarate. Quinone + Succinate <=> Hydroquinone + Fumarate (R02164, EC 1.3.5.1). Catalysed by succinate dehydrogenase flavoprotein subunit: hp2018_0199; succinate dehydrogenase iron-sulfur subunit: hp2018_0198; succinate dehydrogenase subunit C: frdC (hp2018_0200).
Step 9: Fumarate <=> (S)-Malate. (S)-Malate <=> Fumarate + H2O (R01082, EC 4.2.1.2). Catalysed by fumarate hydratase, class II: fumC (hp2018_1289).
Step 10: (S)-Malate <=> Oxaloacetate. (S)-Malate + Quinone <=> Oxaloacetate + Hydroquinone (R00361, EC 1.1.5.4). Catalysed by malate dehydrogenase (quinone): hp2018_0095.

Reaction sequence 33 (genes listed for only part of it)
Step 1: CO2 + D-Ribulose 1,5-bisphosphate <=> 3-Phospho-D-glycerate. Reaction R00024. No gene is listed for this step.
Step 2: 3-Phospho-D-glycerate <=> 3-Phospho-D-glyceroyl phosphate. ATP + 3-Phospho-D-glycerate <=> ADP + 3-Phospho-D-glyceroyl phosphate (R01512, EC 2.7.2.3). Catalysed by phosphoglycerate kinase: pgk (hp2018_1308).
Step 3: 3-Phospho-D-glyceroyl phosphate <=> D-Glyceraldehyde 3-phosphate. D-Glyceraldehyde 3-phosphate + Orthophosphate + NAD+ <=> 3-Phospho-D-glyceroyl phosphate + NADH + H+ (R01061, EC 1.2.1.12). Catalysed by glyceraldehyde 3-phosphate dehydrogenase (phosphorylating): hp2018_0906, hp2018_1309.
Step 4: D-Glyceraldehyde 3-phosphate <=> Glycerone phosphate (R01015, EC 5.3.1.1). Catalysed by triosephosphate isomerase (TIM): tpiA (hp2018_0201).
Step 5: D-Glyceraldehyde 3-phosphate + Glycerone phosphate <=> D-Fructose 1,6-bisphosphate. D-Fructose 1,6-bisphosphate <=> Glycerone phosphate + D-Glyceraldehyde 3-phosphate (R01068, EC 4.1.2.13). Catalysed by fructose-bisphosphate aldolase, class II: hp2018_0183.
Step 6: D-Fructose 1,6-bisphosphate <=> D-Fructose 6-phosphate. D-Fructose 1,6-bisphosphate + H2O <=> D-Fructose 6-phosphate + Orthophosphate (R00762, EC 3.1.3.11). Catalysed by fructose-1,6-bisphosphatase I: fbp (hp2018_1488).
Step 7: D-Fructose 6-phosphate + D-Glyceraldehyde 3-phosphate <=> D-Erythrose 4-phosphate + D-Xylulose 5-phosphate. Reaction R01067 (tktA), as in step 1 of reaction sequence 15.
Step 8: D-Erythrose 4-phosphate + Glycerone phosphate <=> Sedoheptulose 1,7-bisphosphate. Sedoheptulose 1,7-bisphosphate <=> Glycerone phosphate + D-Erythrose 4-phosphate (R01829, EC 4.1.2.13). Catalysed by fructose-bisphosphate aldolase, class II: hp2018_0183.
Step 9: From the product of step 7: D-Erythrose 4-phosphate + D-Fructose 6-phosphate <=> Sedoheptulose 7-phosphate + D-Glyceraldehyde 3-phosphate. Reaction R08575 (tal), as in step 2 of reaction sequence 15.
Step 10: From the product of step 8: Sedoheptulose 1,7-bisphosphate <=> Sedoheptulose 7-phosphate. Reaction R01845. No gene is listed for this step.
Step 11: Sedoheptulose 7-phosphate + D-Glyceraldehyde 3-phosphate <=> D-Ribose 5-phosphate + D-Xylulose 5-phosphate. Reaction R01641 (tktA), as in step 3 of reaction sequence 15.
Step 12: D-Ribose 5-phosphate <=> D-Ribulose 5-phosphate. Reaction R01056 (hp2018_0563), as in step 5 of reaction sequence 15.
Step 13: From the product of step 11: D-Xylulose 5-phosphate <=> D-Ribulose 5-phosphate. Reaction R01529 (rpe), as in step 4 of reaction sequence 15.
Step 14: D-Ribulose 5-phosphate <=> D-Ribulose 1,5-bisphosphate. Reaction R01523. No gene is listed for this step.

Reaction sequence 34 (genes listed for only part of it)
Step 1: beta-D-Glucose 6-phosphate <=> D-Glucono-1,5-lactone 6-phosphate. Reaction R02736 (hp2018_1056), as in step 1 of reaction sequence 23. Alternatively: beta-D-Glucose 6-phosphate + NAD+ <=> D-Glucono-1,5-lactone 6-phosphate + NADH + H+ (R10907, EC 1.1.1.363). Catalysed by glucose-6-phosphate 1-dehydrogenase: hp2018_1056.
Step 2: D-Glucono-1,5-lactone 6-phosphate <=> 6-Phospho-D-gluconate. Reaction R02035 (hp2018_1057), as in step 2 of reaction sequence 23.
Step 3: 6-Phospho-D-gluconate <=> D-Ribulose 5-phosphate. Reaction R01528 or R10221. No gene is listed for this step.
Step 4: D-Ribulose 5-phosphate <=> D-Xylulose 5-phosphate. Reaction R01529 (rpe), as in step 4 of reaction sequence 15.
Step 5: From the product of step 3: D-Ribulose 5-phosphate <=> D-Ribose 5-phosphate. Reaction R01056 (hp2018_0563), as in step 5 of reaction sequence 15.
Step 6: D-Ribose 5-phosphate + D-Xylulose 5-phosphate <=> Sedoheptulose 7-phosphate + D-Glyceraldehyde 3-phosphate. Reaction R01641 (tktA), as in step 3 of reaction sequence 15.
Step 7: Sedoheptulose 7-phosphate + D-Glyceraldehyde 3-phosphate <=> D-Erythrose 4-phosphate + D-Fructose 6-phosphate. Reaction R08575 (tal), as in step 2 of reaction sequence 15.
Step 8: D-Erythrose 4-phosphate + D-Xylulose 5-phosphate <=> D-Fructose 6-phosphate + D-Glyceraldehyde 3-phosphate. Reaction R01067 (tktA), as in step 1 of reaction sequence 15.
Step 9: D-Fructose 6-phosphate <=> alpha-D-Glucose 6-phosphate. alpha-D-Glucose 6-phosphate <=> D-Fructose 6-phosphate (R13199, EC 5.3.1.9). Catalysed by glucose-6-phosphate isomerase: pgi (hp2018_1124).
Step 10: alpha-D-Glucose 6-phosphate <=> beta-D-Glucose 6-phosphate (R02739, EC 5.3.1.9). Catalysed by glucose-6-phosphate isomerase: pgi.

Reaction sequence 35 (genes listed for only part of it)
Step 1: GTP <=> Formamidopyrimidine nucleoside triphosphate. Reaction R00428 (folE, hp2018_0945), as in step 1 of reaction sequence 4.
Step 2: Formamidopyrimidine nucleoside triphosphate <=> 2,5-Diaminopyrimidine nucleoside triphosphate. Reaction R05046 (folE, hp2018_0945), as in step 2 of reaction sequence 4.
Step 3: 2,5-Diaminopyrimidine nucleoside triphosphate <=> 2,5-Diamino-6-(5'-triphosphoryl-3',4'-trihydroxy-2'-oxopentyl)-amino-4-oxopyrimidine. Reaction R05048 (folE, hp2018_0945), as in step 3 of reaction sequence 4.
Step 4: 2,5-Diamino-6-(5'-triphosphoryl-3',4'-trihydroxy-2'-oxopentyl)-amino-4-oxopyrimidine <=> 7,8-Dihydroneopterin 3'-triphosphate. Reaction R04639 (folE, hp2018_0945), as in step 4 of reaction sequence 4.
Step 5: 7,8-Dihydroneopterin 3'-triphosphate <=> Dihydroneopterin phosphate. Reaction R04638. No gene is listed for this step.
Step 6: Dihydroneopterin phosphate <=> 7,8-Dihydroneopterin. Reaction R04621. No gene is listed for this step.
Step 7: 7,8-Dihydroneopterin <=> 6-(Hydroxymethyl)-7,8-dihydropterin. 7,8-Dihydroneopterin <=> Glycolaldehyde + 6-(Hydroxymethyl)-7,8-dihydropterin (R03504, EC 4.1.2.25). Catalysed by 7,8-dihydroneopterin aldolase/epimerase/oxygenase: folB2 (hp2018_1447).
Step 8: 6-(Hydroxymethyl)-7,8-dihydropterin <=> 6-Hydroxymethyl-7,8-dihydropterin diphosphate. ATP + 6-(Hydroxymethyl)-7,8-dihydropterin <=> AMP + 6-Hydroxymethyl-7,8-dihydropterin diphosphate (R03503, EC 2.7.6.3). Catalysed by 2-amino-4-hydroxy-6-hydroxymethyldihydropteridine diphosphokinase: hp2018_0418.
Step 9: From the product of step 7: 6-(Hydroxymethyl)-7,8-dihydropterin <=> Dihydropteroate. 6-(Hydroxymethyl)-7,8-dihydropterin + 4-Aminobenzoate <=> Dihydropteroate + H2O (R03066, EC 2.5.1.15). Catalysed by dihydropteroate synthase: hp2018_1191.
Step 10: From the product of step 8: 6-Hydroxymethyl-7,8-dihydropterin diphosphate <=> Dihydropteroate. 6-Hydroxymethyl-7,8-dihydropterin diphosphate + 4-Aminobenzoate <=> Diphosphate + Dihydropteroate (R03067, EC 2.5.1.15). Catalysed by dihydropteroate synthase: hp2018_1191.
Step 11: Dihydropteroate <=> Dihydrofolate. ATP + Dihydropteroate + L-Glutamate <=> ADP + Orthophosphate + Dihydrofolate (R02237, EC 6.3.2.12, 6.3.2.17). Catalysed by dihydrofolate synthase / folylpolyglutamate synthase: hp2018_1503.
Step 12: Dihydrofolate <=> Tetrahydrofolate. Reaction R00936 or R00939. No gene is listed for this step.

Reaction sequence 36 (genes listed for only part of it)
Step 1: UDP-N-acetyl-alpha-D-glucosamine <=> UDP-3-O-(3-hydroxytetradecanoyl)-N-acetylglucosamine. (3R)-3-Hydroxytetradecanoyl-[acyl-carrier protein] + UDP-N-acetyl-alpha-D-glucosamine <=> Acyl-carrier protein + UDP-3-O-(3-hydroxytetradecanoyl)-N-acetylglucosamine (R04567, EC 2.3.1.129). Catalysed by UDP-N-acetylglucosamine acyltransferase: hp2018_1338.
Step 2: UDP-3-O-(3-hydroxytetradecanoyl)-N-acetylglucosamine <=> UDP-3-O-(3-hydroxytetradecanoyl)-D-glucosamine. UDP-3-O-(3-hydroxytetradecanoyl)-N-acetylglucosamine + H2O <=> UDP-3-O-(3-hydroxytetradecanoyl)-D-glucosamine + Acetate (R04587, EC 3.5.1.108). Catalysed by UDP-3-O-[3-hydroxymyristoyl] N-acetylglucosamine deacetylase: lpxC (hp2018_0402).
Step 3: UDP-3-O-(3-hydroxytetradecanoyl)-D-glucosamine <=> UDP-2,3-bis(3-hydroxytetradecanoyl)glucosamine. UDP-3-O-(3-hydroxytetradecanoyl)-D-glucosamine + (3R)-3-Hydroxytetradecanoyl-[acyl-carrier protein] <=> UDP-2,3-bis(3-hydroxytetradecanoyl)glucosamine + Acyl-carrier protein (R04550, EC 2.3.1.191). Catalysed by UDP-3-O-[3-hydroxymyristoyl] glucosamine N-acyltransferase: lpxD (hp2018_0203).
Step 4: UDP-2,3-bis(3-hydroxytetradecanoyl)glucosamine <=> Lipid X. UDP-2,3-bis(3-hydroxytetradecanoyl)glucosamine + H2O <=> UMP + Lipid X (R04549, EC 3.6.1.54). Catalysed by UDP-2,3-diacylglucosamine hydrolase: hp2018_1016.
Step 5: UDP-2,3-bis(3-hydroxytetradecanoyl)glucosamine + Lipid X <=> Lipid A disaccharide. UDP-2,3-bis(3-hydroxytetradecanoyl)glucosamine + Lipid X <=> UDP + Lipid A disaccharide (R04606, EC 2.4.1.182). Catalysed by lipid-A-disaccharide synthase: lpxB (hp2018_0848).
Step 6: Lipid A disaccharide <=> 2,3,2'3'-Tetrakis(3-hydroxytetradecanoyl)-D-glucosaminyl-1,6-beta-D-glucosamine 1,4'-bisphosphate. ATP + Lipid A disaccharide <=> ADP + 2,3,2'3'-Tetrakis(3-hydroxytetradecanoyl)-D-glucosaminyl-1,6-beta-D-glucosamine 1,4'-bisphosphate (R04657, EC 2.7.1.130). Catalysed by tetraacyldisaccharide 4'-kinase: lpxK (hp2018_0338).
Step 7: 2,3,2'3'-Tetrakis(3-hydroxytetradecanoyl)-D-glucosaminyl-1,6-beta-D-glucosamine 1,4'-bisphosphate <=> 3-Deoxy-D-manno-octulosonyl-lipid IV(A). 2,3,2'3'-Tetrakis(3-hydroxytetradecanoyl)-D-glucosaminyl-1,6-beta-D-glucosamine 1,4'-bisphosphate + CMP-3-deoxy-D-manno-octulosonate <=> 3-Deoxy-D-manno-octulosonyl-lipid IV(A) + CMP (R04658, EC 2.4.99.12). Catalysed by 3-deoxy-D-manno-octulosonic-acid transferase: waaA (hp2018_0943).
Step 8: 3-Deoxy-D-manno-octulosonyl-lipid IV(A) <=> KDO2-lipid IVA. 3-Deoxy-D-manno-octulosonyl-lipid IV(A) + CMP-3-deoxy-D-manno-octulosonate <=> KDO2-lipid IVA + CMP (R05074, EC 2.4.99.13). Catalysed by 3-deoxy-D-manno-octulosonic-acid transferase: waaA.
Step 9: KDO2-lipid IVA <=> Lauroyl-KDO2-lipid IV(A). Dodecanoyl-[acyl-carrier protein] + KDO2-lipid IVA <=> Lauroyl-KDO2-lipid IV(A) + Acyl-carrier protein (R05146, EC 2.3.1.241). Catalysed by Kdo2-lipid IVA lauroyltransferase/acyltransferase: waaM (hp2018_0290).
Step 10: Lauroyl-KDO2-lipid IV(A) <=> KDO2-lipid A. Reaction R05075. No gene is listed for this step.

Reaction sequence 37 (genes listed for only part of it)
Step 1: L-Aspartate <=> 4-Phospho-L-aspartate. Reaction R00480 (lysC), as in step 1 of reaction sequence 9.
Step 2: 4-Phospho-L-aspartate <=> L-Aspartate 4-semialdehyde. Reaction R02291 (hp2018_1151), as in step 2 of reaction sequence 9.
Step 3: L-Aspartate 4-semialdehyde <=> (2S,4S)-4-Hydroxy-2,3,4,5-tetrahydrodipicolinate. L-Aspartate 4-semialdehyde + Pyruvate <=> (2S,4S)-4-Hydroxy-2,3,4,5-tetrahydrodipicolinate + H2O (R10147, EC 4.3.3.7). Catalysed by 4-hydroxy-tetrahydrodipicolinate synthase: dapA (hp2018_0440).
Step 4: (2S,4S)-4-Hydroxy-2,3,4,5-tetrahydrodipicolinate <=> 2,3,4,5-Tetrahydrodipicolinate. 2,3,4,5-Tetrahydrodipicolinate + NAD+ + H2O <=> (2S,4S)-4-Hydroxy-2,3,4,5-tetrahydrodipicolinate + NADH + H+ (R04198, EC 1.17.1.8). Catalysed by 4-hydroxy-tetrahydrodipicolinate reductase: dapB (hp2018_0489). Alternatively: 2,3,4,5-Tetrahydrodipicolinate + NADP+ + H2O <=> (2S,4S)-4-Hydroxy-2,3,4,5-tetrahydrodipicolinate + NADPH + H+ (R04199, EC 1.17.1.8). Catalysed by 4-hydroxy-tetrahydrodipicolinate reductase: dapB.
Step 5: 2,3,4,5-Tetrahydrodipicolinate <=> N-Succinyl-2-L-amino-6-oxoheptanedioate. Succinyl-CoA + 2,3,4,5-Tetrahydrodipicolinate + H2O <=> CoA + N-Succinyl-2-L-amino-6-oxoheptanedioate (R04365, EC 2.3.1.117). Catalysed by 2,3,4,5-tetrahydropyridine-2,6-dicarboxylate N-succinyltransferase: hp2018_0615.
Step 6: N-Succinyl-2-L-amino-6-oxoheptanedioate <=> N-Succinyl-LL-2,6-diaminoheptanedioate. Reaction R04475. No gene is listed for this step.
Step 7: N-Succinyl-LL-2,6-diaminoheptanedioate <=> LL-2,6-Diaminoheptanedioate. N-Succinyl-LL-2,6-diaminoheptanedioate + H2O <=> Succinate + LL-2,6-Diaminoheptanedioate (R02734, EC 3.5.1.18). Catalysed by succinyl-diaminopimelate desuccinylase: dapE (hp2018_0220).
Step 8: LL-2,6-Diaminoheptanedioate <=> meso-2,6-Diaminoheptanedioate (R02735, EC 5.1.1.7). Catalysed by diaminopimelate epimerase: dapF (hp2018_0552).
Step 9: meso-2,6-Diaminoheptanedioate <=> L-Lysine. meso-2,6-Diaminoheptanedioate <=> L-Lysine + CO2 (R00451, EC 4.1.1.20). Catalysed by diaminopimelate decarboxylase: hp2018_0300.

Reaction sequence 38 (genes listed for only part of it)
Step 1: Malonyl-[acyl-carrier protein] <=> Malonyl-[acp] methyl ester. S-Adenosyl-L-methionine + Malonyl-[acyl-carrier protein] <=> S-Adenosyl-L-homocysteine + Malonyl-[acp] methyl ester (R09543, EC 2.1.1.197). Catalysed by malonyl-CoA O-methyltransferase: bioC (hp2018_1217).
Step 2: Malonyl-[acp] methyl ester <=> 3-Ketoglutaryl-[acp] methyl ester. Malonyl-[acp] methyl ester + Malonyl-[acyl-carrier protein] <=> 3-Ketoglutaryl-[acp] methyl ester + CO2 + Acyl-carrier protein (R10115, EC 2.3.1.179). Catalysed by 3-oxoacyl-[acyl-carrier-protein] synthase II: fabF.
Step 3: 3-Ketoglutaryl-[acp] methyl ester <=> 3-Hydroxyglutaryl-[acp] methyl ester. 3-Ketoglutaryl-[acp] methyl ester + NADPH + H+ <=> 3-Hydroxyglutaryl-[acp] methyl ester + NADP+ (R10116, EC 1.1.1.100). Catalysed by 3-oxoacyl-[acyl-carrier protein] reductase: fabG.
Step 4: 3-Hydroxyglutaryl-[acp] methyl ester <=> Enoylglutaryl-[acp] methyl ester. 3-Hydroxyglutaryl-[acp] methyl ester <=> Enoylglutaryl-[acp] methyl ester + H2O (R10117, EC 4.2.1.59). Catalysed by 3-hydroxyacyl-[acyl-carrier-protein] dehydratase: hp2018_1339.
Step 5: Enoylglutaryl-[acp] methyl ester <=> Glutaryl-[acp] methyl ester. Enoylglutaryl-[acp] methyl ester + NADPH + H+ <=> Glutaryl-[acp] methyl ester + NADP+ (R10118, EC 1.3.1.10). Catalysed by enoyl-[acyl-carrier protein] reductase I: hp2018_0202.
Step 6: Glutaryl-[acp] methyl ester <=> 3-Ketopimeloyl-[acp] methyl ester. Glutaryl-[acp] methyl ester + Malonyl-[acyl-carrier protein] <=> 3-Ketopimeloyl-[acp] methyl ester + CO2 + Acyl-carrier protein (R10119, EC 2.3.1.179). Catalysed by 3-oxoacyl-[acyl-carrier-protein] synthase II: fabF.
Step 7: 3-Ketopimeloyl-[acp] methyl ester <=> 3-Hydroxypimeloyl-[acp] methyl ester. 3-Ketopimeloyl-[acp] methyl ester + NADPH + H+ <=> 3-Hydroxypimeloyl-[acp] methyl ester + NADP+ (R10120, EC 1.1.1.100). Catalysed by 3-oxoacyl-[acyl-carrier protein] reductase: fabG.
Step 8: 3-Hydroxypimeloyl-[acp] methyl ester <=> Enoylpimeloyl-[acp] methyl ester. 3-Hydroxypimeloyl-[acp] methyl ester <=> Enoylpimeloyl-[acp] methyl ester + H2O (R10121, EC 4.2.1.59). Catalysed by 3-hydroxyacyl-[acyl-carrier-protein] dehydratase: hp2018_1339.
Step 9: Enoylpimeloyl-[acp] methyl ester <=> Pimeloyl-[acyl-carrier protein] methyl ester. Enoylpimeloyl-[acp] methyl ester + NADPH + H+ <=> Pimeloyl-[acyl-carrier protein] methyl ester + NADP+ (R10122, EC 1.3.1.10). Catalysed by enoyl-[acyl-carrier protein] reductase I: hp2018_0202.
Step 10: Pimeloyl-[acyl-carrier protein] methyl ester <=> Pimeloyl-[acyl-carrier protein]. Reaction R09725. No gene is listed for this step.

Reaction sequence 39 (genes listed for only part of it)
Step 1: GTP <=> 2,5-Diamino-6-(5-phospho-D-ribosylamino)pyrimidin-4(3H)-one. GTP + 4 H2O <=> Formate + 2,5-Diamino-6-(5-phospho-D-ribosylamino)pyrimidin-4(3H)-one + 2 Orthophosphate (R00425, EC 3.5.4.25). Catalysed by GTP cyclohydrolase II: ribA (hp2018_0784); 3,4-dihydroxy 2-butanone 4-phosphate synthase / GTP cyclohydrolase II: ribA (hp2018_0786).
Step 2: 2,5-Diamino-6-(5-phospho-D-ribosylamino)pyrimidin-4(3H)-one <=> 5-Amino-6-(5'-phosphoribosylamino)uracil. 2,5-Diamino-6-(5-phospho-D-ribosylamino)pyrimidin-4(3H)-one + H2O <=> 5-Amino-6-(5'-phosphoribosylamino)uracil + Ammonia (R03459, EC 3.5.4.26). Catalysed by diaminohydroxyphosphoribosylaminopyrimidine deaminase / 5-amino-6-(5-phosphoribosylamino)uracil reductase: hp2018_1442.
Step 3: 5-Amino-6-(5'-phosphoribosylamino)uracil <=> 5-Amino-6-(5'-phospho-D-ribitylamino)uracil. 5-Amino-6-(5'-phospho-D-ribitylamino)uracil + NADP+ <=> 5-Amino-6-(5'-phosphoribosylamino)uracil + NADPH + H+ (R03458, EC 1.1.1.193). Catalysed by diaminohydroxyphosphoribosylaminopyrimidine deaminase / 5-amino-6-(5-phosphoribosylamino)uracil reductase: hp2018_1442.
Step 4: 5-Amino-6-(5'-phospho-D-ribitylamino)uracil <=> 5-Amino-6-(1-D-ribitylamino)uracil. Reaction R07280. No gene is listed for this step.
Step 5: New starting compound: D-Ribulose 5-phosphate <=> L-3,4-Dihydroxybutan-2-one 4-phosphate. D-Ribulose 5-phosphate <=> L-3,4-Dihydroxybutan-2-one 4-phosphate + Formate (R07281, EC 4.1.99.12). Catalysed by 3,4-dihydroxy 2-butanone 4-phosphate synthase / GTP cyclohydrolase II: ribA.
Step 6: 5-Amino-6-(1-D-ribitylamino)uracil + L-3,4-Dihydroxybutan-2-one 4-phosphate <=> 6,7-Dimethyl-8-(D-ribityl)lumazine. 5-Amino-6-(1-D-ribitylamino)uracil + L-3,4-Dihydroxybutan-2-one 4-phosphate <=> 6,7-Dimethyl-8-(D-ribityl)lumazine + 2 H2O + Orthophosphate (R04457, EC 2.5.1.78). Catalysed by 6,7-dimethyl-8-ribityllumazine synthase: ribH (hp2018_0002).
Step 7: 6,7-Dimethyl-8-(D-ribityl)lumazine <=> Riboflavin. 2 6,7-Dimethyl-8-(D-ribityl)lumazine <=> Riboflavin + 5-Amino-6-(1-D-ribitylamino)uracil (R00066, EC 2.5.1.9). Catalysed by riboflavin synthase: hp2018_1534.
Step 8: Riboflavin <=> FMN. ATP + Riboflavin <=> ADP + FMN (R00549, EC 2.7.1.26). Catalysed by riboflavin kinase / FMN adenylyltransferase: ribF (hp2018_0366).
Step 9: FMN <=> FAD. ATP + FMN <=> Diphosphate + FAD (R00161, EC 2.7.7.2). Catalysed by riboflavin kinase / FMN adenylyltransferase: ribF.

Reaction sequence 40 (genes listed for only part of it)
Step 1: alpha-D-Glucose <=> alpha-D-Glucose 6-phosphate. Reaction R01786 (hp2018_1058), as in step 1 of reaction sequence 26.
Step 2: alpha-D-Glucose 6-phosphate <=> D-Fructose 6-phosphate. Reaction R13199 (pgi), as in step 9 of reaction sequence 34.
Step 3: D-Fructose 6-phosphate <=> D-Fructose 1,6-bisphosphate. Reaction R00756 or R05805. No gene is listed for this step.
Step 4: D-Fructose 1,6-bisphosphate <=> Glycerone phosphate + D-Glyceraldehyde 3-phosphate. Reaction R01068 (hp2018_0183), as in step 5 of reaction sequence 33.
Step 5: Glycerone phosphate <=> D-Glyceraldehyde 3-phosphate. Reaction R01015 (tpiA), as in step 4 of reaction sequence 33.
Step 6: D-Glyceraldehyde 3-phosphate <=> 3-Phospho-D-glyceroyl phosphate. Reaction R01061 (hp2018_0906, hp2018_1309), as in step 3 of reaction sequence 33.
Step 7: 3-Phospho-D-glyceroyl phosphate <=> 3-Phospho-D-glycerate. Reaction R01512 (pgk), as in step 2 of reaction sequence 33.
Step 8: 3-Phospho-D-glycerate <=> 2-Phospho-D-glycerate. 2-Phospho-D-glycerate <=> 3-Phospho-D-glycerate (R01518, EC 5.4.2.12). Catalysed by 2,3-bisphosphoglycerate-independent phosphoglycerate mutase: pgm (hp2018_0958).
Step 9: 2-Phospho-D-glycerate <=> Phosphoenolpyruvate. 2-Phospho-D-glycerate <=> Phosphoenolpyruvate + H2O (R00658, EC 4.2.1.11). Catalysed by enolase 1/2/3: eno (hp2018_0162).
Step 10: Phosphoenolpyruvate <=> Pyruvate. Reaction R00200. No gene is listed for this step.

Reaction sequence 41
Step 1: D-Glyceraldehyde 3-phosphate + Pyruvate <=> 1-Deoxy-D-xylulose 5-phosphate. Pyruvate + D-Glyceraldehyde 3-phosphate <=> 1-Deoxy-D-xylulose 5-phosphate + CO2 (R05636, EC 2.2.1.7). Catalysed by 1-deoxy-D-xylulose-5-phosphate synthase: dxs (hp2018_0356).
Step 2: 1-Deoxy-D-xylulose 5-phosphate <=> 2-C-Methyl-D-erythritol 4-phosphate. 2-C-Methyl-D-erythritol 4-phosphate + NADP+ <=> 1-Deoxy-D-xylulose 5-phosphate + NADPH + H+ (R05688, EC 1.1.1.267). Catalysed by 1-deoxy-D-xylulose-5-phosphate reductoisomerase: hp2018_0224.
Step 3: 2-C-Methyl-D-erythritol 4-phosphate <=> 4-(Cytidine 5'-diphospho)-2-C-methyl-D-erythritol. 2-C-Methyl-D-erythritol 4-phosphate + CTP <=> 4-(Cytidine 5'-diphospho)-2-C-methyl-D-erythritol + Diphosphate (R05633, EC 2.7.7.60). Catalysed by 2-C-methyl-D-erythritol 4-phosphate cytidylyltransferase / 2-C-methyl-D-erythritol 2,4-cyclodiphosphate synthase: ispD (hp2018_0434).
Step 4: 4-(Cytidine 5'-diphospho)-2-C-methyl-D-erythritol <=> 2-Phospho-4-(cytidine 5'-diphospho)-2-C-methyl-D-erythritol. 4-(Cytidine 5'-diphospho)-2-C-methyl-D-erythritol + ATP <=> 2-Phospho-4-(cytidine 5'-diphospho)-2-C-methyl-D-erythritol + ADP (R05634, EC 2.7.1.148). Catalysed by 4-diphosphocytidyl-2-C-methyl-D-erythritol kinase: hp2018_1378.

This pathway is Metabolic pathways - Helicobacter pylori 2018.
KEGG pathway hpw01100
